# De Novo Triacylglycerol Biosynthesis TG(14:0/20:3(8Z,11Z,14Z)/14:0) (SMP0032470, PW033370)

Organism: Homo sapiens
Category: Metabolite Pathway / Metabolic

## Summary
A triglyceride (TG, triacylglycerol, TAG, or triacylglyceride) is an ester derived from glycerol and three fatty acids. Triglycerides are the main constituents of body fat in humans and other animals, as well as vegetable fat. They are also present in the blood to enable the bidirectional transference of adipose fat and blood glucose from the liver, and are a major component of human skin oils. (Wikipedia) De novo biosynthesis of triglycerides is also known as the phosphatidic acid pathway, and it is mainly associated with the liver and adipose tissue. All membrane-localized enzymes are coloured dark green in the image. First, dihydroxyacetone phosphate (or glycerone phosphate) from glycolysis is used by the cytosolic enzyme glycerol-3-phosphate dehydrogenase [NAD(+)] to synthesize sn-glycerol 3-phosphate. Second, the mitochondrial outer membrane enzyme glycerol-3-phosphate acyltransferase esterifies an acyl-group to the sn-1 position of sn-glycerol 3-phosphate to form 1-acyl-sn-glycerol 3-phosphate (lysophosphatidic acid or LPA). The next three steps are localized to the endoplasmic reticulum membrane. The enzyme 1-acyl-sn-glycerol-3-phosphate acyltransferase converts LPA into phosphatidic acid (1,2-diacyl-sn-glycerol 3-phosphate) by esterifying an acyl-group to the sn-2 position of the glycerol backbone. Next, magnesium-dependent phosphatidate phosphatase catalyzes the conversion of phosphatidic acid into diacylglycerol. Last, the enzyme diacylglycerol O-acyltransferase synthesizes triacylglycerol from diacylglycerol and a fatty acyl-CoA.

## Proteins
Glycerol-3-phosphate acyltransferase 1, mitochondrial (GPAM, Q9HCL2); Glycerol-3-phosphate dehydrogenase [NAD(+)], cytoplasmic (GPD1, P21695); 1-acyl-sn-glycerol-3-phosphate acyltransferase alpha (AGPAT1, Q99943); Diacylglycerol O-acyltransferase 1 (DGAT1, O75907); Phosphatidate phosphatase LPIN1 (LPIN1, Q14693)

## Metabolites
Coenzyme A; DG(14:0/20:3(8Z,11Z,14Z)/0:0); Dihomo-gamma-Linolenoyl-CoA; Dihydroxyacetone phosphate; Glycerol 3-phosphate; Hydrogen Ion; LPA(14:0/0:0); NAD; NADH; PA(14:0/20:3(8Z,11Z,14Z)); Phosphate; TG(14:0/20:3(8Z,11Z,14Z)/14:0); Tetradecanoyl-CoA; Water

## Reactions
1. NADH + Dihydroxyacetone phosphate + Hydrogen Ion => NAD + Glycerol 3-phosphate; catalysed by Glycerol-3-phosphate dehydrogenase [NAD(+)], cytoplasmic (GPD1)
2. Tetradecanoyl-CoA + Glycerol 3-phosphate => Coenzyme A + LPA(14:0/0:0); catalysed by Glycerol-3-phosphate acyltransferase 1, mitochondrial (GPAM)
3. Dihomo-gamma-Linolenoyl-CoA + LPA(14:0/0:0) => Coenzyme A + PA(14:0/20:3(8Z,11Z,14Z)); catalysed by 1-acyl-sn-glycerol-3-phosphate acyltransferase alpha (AGPAT1)
4. Water + PA(14:0/20:3(8Z,11Z,14Z)) => DG(14:0/20:3(8Z,11Z,14Z)/0:0) + Phosphate; catalysed by Phosphatidate phosphatase LPIN1 (LPIN1)
5. DG(14:0/20:3(8Z,11Z,14Z)/0:0) + Tetradecanoyl-CoA => Coenzyme A + TG(14:0/20:3(8Z,11Z,14Z)/14:0); catalysed by Diacylglycerol O-acyltransferase 1 (DGAT1)

## Linked pathways
Glycolysis via Dihydroxyacetone phosphate

## References
PMID 18238778, PMID 21873652, PMID 16214399, PMID 8944226, PMID 24549054, PMID 7772607, PMID 14702039, PMID 17974005